One subsystem of Lreu_SD2112 (Lactobacillus_reuteri_MM41A_GEM), a genome-scale metabolic model of Limosilactobacillus reuteri: 11 reactions and 15 genes.
The model file names no subsystems; reactions are grouped by the subsystem or pathway that their identifiers have in BiGG, VMH, KEGG or MetaCyc, so a group may be only a fragment of its pathway.

- 7,8-Dihydrofolate + Nicotinamide adenine dinucleotide phosphate <=> Folate + H+ + Nicotinamide adenine dinucleotide phosphate - reduced in the cytosol. dihydrofolate reductase, encoded by HMPREF0538_RS10120.
- ATP + Formate + 5,6,7,8-Tetrahydrofolate => 10-Formyltetrahydrofolate + ADP + Phosphate in the cytosol. Formate-tetrahydrofolate ligase (EC 6.3.4.3), encoded by HMPREF0538_RS06250.
- H2O + 5,10-Methenyltetrahydrofolate <=> 10-Formyltetrahydrofolate + H+ in the cytosol. Methenyltetrahydrofolate cyclohydrolase (EC 3.5.4.9), encoded by HMPREF0538_RS00910.
- Glycine + Nicotinamide adenine dinucleotide + 5,6,7,8-Tetrahydrofolate => CO2 + 5,10-Methylenetetrahydrofolate + Nicotinamide adenine dinucleotide - reduced + Ammonium in the cytosol. Glycine Cleavage System (EC 1.4.4.2, 1.8.1.4, 2.1.2.10), encoded by HMPREF0538_RS09390 and b2904_missing and b2903_missing and b2905_missing.
- 5,10-Methylenetetrahydrofolate + Nicotinamide adenine dinucleotide phosphate <=> 5,10-Methenyltetrahydrofolate + Nicotinamide adenine dinucleotide phosphate - reduced in the cytosol. Methylenetetrahydrofolate dehydrogenase (NADP) (EC 1.5.1.5), encoded by HMPREF0538_RS00910.
- H2O + 5,10-Methenyltetrahydrofolate => 5-Formyltetrahydrofolate + H+ in the cytosol. Tetrahydrofolate aminomethyltransferase (EC 2.1.2.10), encoded by HMPREF0538_RS08275.
- 5-Formyltetrahydrofolate + ATP => ADP + 5,10-Methenyltetrahydrofolate + Phosphate in the cytosol. 5 formyltetrahydrofolate cyclo ligase (EC 6.3.3.2), encoded by HMPREF0538_RS01050 or HMPREF0538_RS00820.
- 2 Amino 4 hydroxy 6 hydroxymethyl 7 8 dihydropteridine + ATP => 2 Amino 4 hydroxy 6 hydroxymethyl 7 8 dihydropteridine diphosphate + AMP + H+ in the cytosol. 2-amino-4-hydroxy-6-hydroxymethyldihydropteridine diphosphokinase, encoded by HMPREF0538_RS01410 or HMPREF0538_RS01415.
- 2 Amino 4 hydroxy 6 hydroxymethyl 7 8 dihydropteridine diphosphate + 4-Aminobenzoate => Dihydropteroate + Diphosphate in the cytosol. Dihydropteroate synthase (EC 2.5.1.15), encoded by HMPREF0538_RS01395.
- ATP + L-Glutamate + 5,6,7,8-Tetrahydrofolate <=> ADP + H+ + Phosphate + Tetrahydrofolyl Glu 2 in the cytosol. TetrahydrofolateL glutamate gamma ligase  ADP forming (EC 6.3.2.17), encoded by HMPREF0538_RS01405 or HMPREF0538_RS08555.
- 2-Amino-4-hydroxy-6-(erythro-1,2,3-trihydroxypropyl)dihydropteridine triphosphate [cytosol] + 2 H2O [cytosol] => Dihydroneopterin [default] + H+ [cytosol] + Phosphate [cytosol] + Diphosphate [cytosol]. Unk 49, no gene assigned.

Subsystem: Folate Metabolism